One subsystem of KBase model GCF_000025345.1, a genome-scale metabolic model of Geodermatophilus obscurus DSM 43160: 7 reactions and 5 genes.
The model file names no subsystems; reactions are grouped by the subsystem or pathway that their identifiers have in BiGG, VMH, KEGG or MetaCyc, so a group may be only a fragment of its pathway.

1. Undecaprenyl-diphosphate phosphohydrolase, EC 3.6.1.27
   H2O + Bactoprenyl diphosphate → Phosphate + 2 H+ + Undecaprenylphosphate  (cytosol)
   Genes: GOBS_RS12990

2. UDPMurAc(oyl-L-Ala-D-gamma-Glu-L-Lys-D-Ala-D-Ala):undecaprenyl-phosphate phospho-N-acetylmuramoyl-pentapeptide-transferase, EC 2.7.8.13
   Undecaprenylphosphate + UDPMurAc(oyl-L-Ala-D-gamma-Glu-L-Lys-D-Ala-D-Ala) ⇌ UMP + MurAc(oyl-L-Ala-D-gamma-Glu-L-Lys-D-Ala-D-Ala)-diphospho- undecaprenol  (cytosol)
   Genes: GOBS_RS16000

3. UDP-N-acetylmuramoyl-L-alanyl-gamma-D-glutamyl-meso-2,6-diaminopimeloyl-D-alanyl-D-alanine:undecaprenyl-phosphate phospho-N-acetylmuramoyl-pentapeptide-transferase, EC 2.7.8.13
   Undecaprenylphosphate + UDP-N-acetylmuramoyl-L-alanyl-D-glutamyl-6-carboxy-L-lysyl-D-alanyl- D-alanine ⇌ UMP + Undecaprenyl-diphospho-N-acetylmuramoyl-L-alanyl-D-glutamyl-meso-2-6-diaminopimeloyl-D-alanyl-D-alanine  (cytosol)
   Genes: GOBS_RS16000

4. UDP-N-acetyl-D-glucosamine:undecaprenyl-diphospho-N-acetylmuramoyl-L-alanyl-gamma-D-glutamyl-meso-2,6-diaminopimeloyl-D-alanyl-D-alanine 4-beta-N-acetylglucosaminlytransferase, EC 2.4.1.227
   UDP-N-acetylglucosamine + Undecaprenyl-diphospho-N-acetylmuramoyl-L-alanyl-D-glutamyl-meso-2-6-diaminopimeloyl-D-alanyl-D-alanine ⇌ UDP + Undecaprenyl-diphospho-N-acetylmuramoyl--N-acetylglucosamine-L-ala-D-glu-meso-2-6-diaminopimeloyl-D-ala-D-ala  (cytosol)
   Genes: GOBS_RS15990

5. Undecaprenyl-diphospho-N-acetylmuramoyl-(N-acetylglucosamine)-, EC 6.3.1.2
   ATP + NH3 + Undecaprenyl-diphospho-N-acetylmuramoyl--N-acetylglucosamine-L-ala-D-glu-meso-2-6-diaminopimeloyl-D-ala-D-ala → ADP + Phosphate + H+ + Undecaprenyl-diphospho-N-acetylmuramoyl-(N-acetylglucosamine)-L-alanyl-D-glutaminyl-meso-2,6-diaminopimeloyl-D-alanyl-D-alanine  (cytosol)
   Genes: GOBS_RS16655 and GOBS_RS16525

6. UDP-N-acetyl-D-glucosamine:N-acetyl-alpha-D-muramyl(oyl-L-Ala-gamma-D-Glu-L-Lys-D-Ala-D-Ala)-diphosphoundecaprenol 4-beta-N-acetylglucosaminlytransferase, EC 2.4.1.227
   UDP-N-acetylglucosamine + MurAc(oyl-L-Ala-D-gamma-Glu-L-Lys-D-Ala-D-Ala)-diphospho- undecaprenol ⇌ UDP + Undecaprenyl-diphospho-N-acetylmuramoyl-(N-acetylglucosamine)-L-alanyl-gamma-D-glutamyl-L-lysyl-D-alanyl-D-alanine  (cytosol)
   Genes: GOBS_RS15990

7. Undecaprenyl-diphospho-N-acetylmuramoyl-(N-acetylglucosamine)-L-alanyl-gamma-D-glutamyl-L-lysyl-D-alanyl-D-alanine:ammonia ligase (ADP-forming), EC 6.3.5.-
   ATP + NH3 + Undecaprenyl-diphospho-N-acetylmuramoyl-(N-acetylglucosamine)-L-alanyl-gamma-D-glutamyl-L-lysyl-D-alanyl-D-alanine → ADP + Phosphate + H+ + Undecaprenyl-diphospho-N-acetylmuramoyl-(N-acetylglucosamine)-L-alanyl-D-isoglutaminyl-L-lysyl-D-alanyl-D-alanine  (cytosol)
   Genes: GOBS_RS16655 and GOBS_RS16525

Subsystem: Peptidoglycan biosynthesis